One subsystem of Path2Models BMID000000141404, a genome-scale metabolic model of Helicobacter pylori (strain B8): 2 reactions and 4 genes.
The model assigns no subsystems; reactions are grouped by the KEGG pathway of their KEGG reaction, so a group may be only a fragment of its pathway. Arrows are two-way because the pipeline did not curate directions.

1. O3-acetyl-L-serine:hydrogen-sulfide 2-amino-2-carboxyethyltransferase, EC 2.5.1.47, 2.5.1.49, 2.5.1.65, 4.2.99.8
   acetate + L-cysteine zwitterion <-> O-acetyl-L-serine zwitterion + hydrogen sulfide  (intracellular)
   Genes: HPB8_1458 or MetaCyc_GJAE_1482_MONOMER

2. acetyl-CoA:L-serine O-acetyltransferase, EC 2.3.1.30
   CoA + O-acetyl-L-serine zwitterion <-> acetyl-CoA(4-) + L-serine  (intracellular)
   Genes: HPB8_278 or MetaCyc_GJAE_278_MONOMER

Subsystem: Sulfur metabolism